pentachlorophenol degradation in an organism or community that the file does not name
Subsystem of Oscillatoria-nigro-viridis (paromita98/RECONSTRUCTION-OF-GENOME-SCALE-METABOLIC-MODEL), a genome-scale metabolic model of an organism or community that the file does not name. It holds 4 reactions and 4 genes.

- H+ + NADH + Maleylacetate -> NAD + 3-Oxoadipate in the cytosol. 3-oxoadipate:NAD+ oxidoreductase (EC 1.3.1.32), encoded by NC_019729_1_153372_151996 or NC_019729_1_3263747_3262245 or NC_019729_1_976264_977718.
- H+ + NADPH + Maleylacetate -> NADP + 3-Oxoadipate in the cytosol. 3-oxoadipate:NADP+ oxidoreductase (EC 1.3.1.32), encoded by NC_019729_1_153372_151996 or NC_019729_1_3263747_3262245 or NC_019729_1_976264_977718.
- 2 GSH + Tetrachlorohydroquinone <-> H+ + Oxidized glutathione + Cl- + 2,3,6-Trichlorohydroquinone in the cytosol. rxn03702 (EC 1.8.5.7), encoded by NC_019729_1_1724647_1723754.
- H+ + NADH + 5-Methylmaleylacetate -> NAD + 2-Methyl-3-oxoadipate in the cytosol. maleylacetate reductase (EC 1.3.1.32), encoded by NC_019729_1_153372_151996 or NC_019729_1_3263747_3262245 or NC_019729_1_976264_977718.

Genes: NC_019729_1_153372_151996, NC_019729_1_3263747_3262245, NC_019729_1_976264_977718, NC_019729_1_1724647_1723754